CoA synthesis in Clostridium botulinum A str. ATCC 3502
Subsystem of AGORA 1.03 Clostridium botulinum A str. ATCC 3502, a genome-scale metabolic model of Clostridium botulinum A str. ATCC 3502. It holds 11 reactions and 11 genes.

1. acyl-carrier protein synthase, EC 2.7.8.7
   apoprotein + CoA => acyl carrier protein + H+ + adenosine 3,5-bismonophosphate(4-)  (cytosol)
   Genes: g.1398.peg.2258 or g.1398.peg.2180

2. 2 dehydropantoate formaldehyde lyase 3 methyl 2 oxobutanoate forming
   2-Dehydropantoate <=> 3-methyl-2-oxobutanoate + formaldehyde  (cytosol)
   Genes: g.1398.peg.2285

3. 3-methyl-2-oxobutanoate hydroxymethyltransferase, EC 2.1.2.11
   3-methyl-2-oxobutanoate + H2O + 5,10-Methylenetetrahydrofolate => 2-Dehydropantoate + 5,6,7,8-Tetrahydrofolate  (cytosol)
   Genes: g.1398.peg.3299 or g.1398.peg.2285

4. 2 dehydropantoate 2 reductase
   2-Dehydropantoate + H+ + NADPH <=> NADP+ + (R)-Pantoate  (cytosol)
   Genes: g.1398.peg.291 or g.1398.peg.291

5. pantothenate synthase, EC 6.3.2.1
   beta-alanine + ATP + (R)-Pantoate => AMP + H+ + (R)-Pantothenate + Diphosphate  (cytosol)
   Genes: g.1398.peg.3483

6. Pantothenate Kinase, EC 2.7.1.33
   ATP + (R)-Pantothenate => D-4-Phosphopantothenate + ADP + H+  (cytosol)
   Genes: g.1398.peg.2291

7. Phosphopantothenate-Cysteine Ligase, EC 6.3.2, 6.3.2.5
   D-4-Phosphopantothenate + ATP + L-cysteine => N-((R)-4-Phosphopantothenoyl)-L-cysteine + AMP + H+ + Diphosphate  (cytosol)
   Genes: g.1398.peg.1491

8. Phosphopantothenoylcysteine Decarboxylase, EC 4.1.1.36
   N-((R)-4-Phosphopantothenoyl)-L-cysteine + H+ => CO2 + Pantetheine 4-phosphate  (cytosol)
   Genes: g.1398.peg.1491 and g.1398.peg.1491

9. Phosphopantetheine Adenylyltransferase (Ec 2.7.7.3)
   ATP + H+ + Pantetheine 4-phosphate => Dephospho-CoA + Diphosphate  (cytosol)
   Genes: g.1398.peg.1923 or g.1398.peg.1757

10. Dephospho Coenzyme A Kinase, EC 2.7.1.24
   ATP + Dephospho-CoA => ADP + CoA + H+  (cytosol)
   Genes: g.1398.peg.2385

11. (R)-4-Phosphopantothenate:L-Cysteine Ligase Ec:6.3.2.5
   D-4-Phosphopantothenate + CTP + L-cysteine => N-((R)-4-Phosphopantothenoyl)-L-cysteine + CMP + H+ + Diphosphate  (cytosol)
   Genes: g.1398.peg.1491

Genes: g.1398.peg.2285, g.1398.peg.2258, g.1398.peg.2180, g.1398.peg.2385, g.1398.peg.291, g.1398.peg.3299, g.1398.peg.3483, g.1398.peg.2291, g.1398.peg.1491, g.1398.peg.1923, g.1398.peg.1757